Carbohydrate Metabolism in an organism or community that the file does not name
Subsystem of SRR9206338.asm1 (Gibbons-Lab/2021_microbiome_course_data), a genome-scale metabolic model of an organism or community that the file does not name. It holds 3 reactions and 2 genes.
The model file names no subsystems; reactions are grouped by the subsystem or pathway that their identifiers have in BiGG, VMH, KEGG or MetaCyc, so a group may be only a fragment of its pathway.

- Acetate + ATP => Acetyl adenylate + Diphosphate in the cytosol. Acetate CoA ligase AMP-forming, encoded by k141_3_50.
- Acetyl adenylate + CoA <=> Acetyl-CoA + AMP in the cytosol. Acetyl adenylate CoA ligase AMP-forming, encoded by k141_3_50.
- Alpha D-glucose <=> D-Glucose in the cytosol. Aldose 1-epimerase (EC 5.1.3.3), encoded by k141_42_22.

Genes: k141_3_50, k141_42_22